One subsystem of Caulo_base (Unsaif/metabolic_modelling_advancements), a genome-scale metabolic model of an organism or community that the file does not name: 27 reactions and 18 genes.
The model file names no subsystems; reactions are grouped by the subsystem or pathway that their identifiers have in BiGG, VMH, KEGG or MetaCyc, so a group may be only a fragment of its pathway.

- D-Alanyl-D-alanine + H2O -> 2 D-Alanine in the cytosol. D-alanine-D-alanine dipeptidase (EC 3.4.13.22), encoded by YP_002517729.1.
- H2O + Three disacharide linked murein units (tetrapeptide crosslinked tetrapeptide (A2pm->D-ala) & tetrapeptide corsslinked tetrapeptide (A2pm->D-ala)) (middle of chain) -> Three disacharide linked murein units (tetrapeptide crosslinked tetrapeptide (A2pm->D-ala), one uncrosslinked tetrapaptide) (middle of chain) in the periplasm. Murein D,D-endopeptidase (murein4px4px4p) (periplasm), no gene assigned.
- Three disacharide linked murein units (tetrapeptide crosslinked tetrapeptide (A2pm->D-ala), one uncrosslinked tetrapaptide) (middle of chain) -> N-Acetyl-D-glucosamine(anhydrous)N-Acetylmuramyl-tetrapeptide + Two disacharide linked murein units, tetrapeptide corsslinked tetrapeptide (A2pm->D-ala) (middle of chain) in the periplasm. Murein lytic transglycosylase (murein4px4p4p) (periplasm), encoded by YP_002516625.1 or YP_002517871.1 or YP_002518804.1 or YP_002519229.1.
- N-Acetyl-D-glucosamine(anhydrous)N-Acetylmuramyl-tetrapeptide + H2O -> L-alanine-D-glutamate-meso-2,6-diaminoheptanedioate-D-alanine + N-Acetyl-D-glucosamine(anhydrous)N-Acetylmuramic acid in the periplasm. N-Acetyl-D-glucosamine(anhydrous)N-Acetylmuramyl-tetrapeptide amidase (periplasm), encoded by YP_002517325.3.
- N-Acetyl-D-glucosamine(anhydrous)N-Acetylmuramic acid [periplasm] + H+ [periplasm] -> N-Acetyl-D-glucosamine(anhydrous)N-Acetylmuramic acid [cytosol] + H+ [cytosol]. GlcNAc-anhMurNAc transport in via proton symport (periplasm), encoded by YP_002515511.1.
- N-Acetyl-D-glucosamine(anhydrous)N-Acetylmuramic acid + H2O -> N-Acetyl-D-glucosamine + 1,6-anhydrous-N-Acetylmuramate in the cytosol. N-Acetyl-D-glucosamine(anhydrous)N-Acetylmuramyl beta -1,4-N-acetylglucosaminidase, encoded by YP_002517458.1 or YP_002517742.2.
- N-Acetyl-D-glucosamine + ATP -> N-Acetyl-D-glucosamine 6-phosphate + ADP + H+ in the cytosol. N-acetylglucosamine kinase (EC 2.7.1.59), no gene assigned.
- 1,6-anhydrous-N-Acetylmuramate + ATP + H2O -> N-acetylmuramate 6-phosphate + ADP + H+ in the cytosol. 1,6-anhydrous-N-Acetylmuramate kinase, encoded by YP_002517318.2.
- N-Acetyl-D-glucosamine(anhydrous)N-Acetylmuramyl-tetrapeptide [periplasm] + H+ [periplasm] -> N-Acetyl-D-glucosamine(anhydrous)N-Acetylmuramyl-tetrapeptide [cytosol] + H+ [cytosol]. GlcNAc-anhMurNAc tetrapeptide transport in via proton symport (periplasm), encoded by YP_002515511.1.
- N-Acetyl-D-glucosamine(anhydrous)N-Acetylmuramyl-tetrapeptide + H2O -> L-alanine-D-glutamate-meso-2,6-diaminoheptanedioate-D-alanine + N-Acetyl-D-glucosamine(anhydrous)N-Acetylmuramic acid in the cytosol. N-Acetyl-D-glucosamine(anhydrous)N-Acetylmuramyl-tetrapeptide amidase, encoded by YP_002518023.1.
- L-alanine-D-glutamate-meso-2,6-diaminoheptanedioate-D-alanine + H2O -> L-alanine-D-glutamate-meso-2,6-diaminoheptanedioate + D-Alanine in the cytosol. Tetrapeptide L,D-carboxypeptidase, no gene assigned.
- L-alanine-D-glutamate-meso-2,6-diaminoheptanedioate + H2O -> Meso-2,6-Diaminoheptanedioate + L-alanine-D-glutamate in the cytosol. L-alanyl-gamma-D-glutamyl-meso-diaminopimelate hydrolase, no gene assigned.
- L-alanine-D-glutamate <-> L-alanine-L-glutamate in the cytosol. L-alanyl-gamma-glutamate epimerase (EC 5.1.1.20), encoded by YP_002518584.1.
- L-alanine-L-glutamate + H2O -> L-Alanine + L-Glutamate in the cytosol. L-alanyl-gamma-L-glutamate peptidase (EC 3.4.13.18), no gene assigned.
- L-alanine-D-glutamate-meso-2,6-diaminoheptanedioate + ATP + UDP-N-acetylmuramate -> ADP + H+ + Phosphate + UDP-N-acetylmuramoyl-L-alanyl-D-gamma-glutamyl-meso-2,6-diaminopimelate in the cytosol. UDP-N-acetylmuramate:L-alanyl-gamma-D-glutamyl-meso-diaminopimelate ligase, no gene assigned.
- N-Acetyl-D-glucosamine(anhydrous)N-Acetylmuramyl-tetrapeptide + H2O -> N-Acetyl-D-glucosamine + 1,6-anhydrous-N-Acetylmuramyl-tetrapeptide in the cytosol. N-Acetyl-D-glucosamine(anhydrous)N-Acetylmuramyl-tetrapeptide beta -1,4-N-acetylglucosaminidase, encoded by YP_002517458.1 or YP_002517742.2.
- 1,6-anhydrous-N-Acetylmuramyl-tetrapeptide + H2O -> L-alanine-D-glutamate-meso-2,6-diaminoheptanedioate-D-alanine + 1,6-anhydrous-N-Acetylmuramate in the cytosol. Anhydrous-N-Acetylmuramyl-tetrapeptide amidase, encoded by YP_002518023.1.
- H2O + Two disacharide linked murein units, tetrapeptide corsslinked tetrapeptide (A2pm->D-ala) (middle of chain) -> Two linked disacharide tetrapeptide murein units (uncrosslinked, middle of chain) in the periplasm. Murein D,D-endopeptidase (murein4px4p) (periplasm), no gene assigned.
- Two linked disacharide tetrapeptide murein units (uncrosslinked, middle of chain) -> 2 N-Acetyl-D-glucosamine(anhydrous)N-Acetylmuramyl-tetrapeptide in the periplasm. Murein lytic transglycosylase (murein4p4p) (periplasm), encoded by YP_002516625.1 or YP_002517871.1 or YP_002518804.1 or YP_002519229.1.
- H2O + Two disacharide linked murein units, pentapeptide corsslinked tripeptide (A2pm->A2pm) (middle of chain) -> Two linked disacharide pentapeptide and tripeptide murein units (uncrosslinked, middle of chain) in the periplasm. Murein L,D-endopeptidase (murein5px3p) (periplasm), encoded by YP_002516294.1 or YP_002516349.3 or YP_002517321.1 or YP_002518034.1 or YP_002519053.1 or YP_002519072.1.
- Two linked disacharide tetrapeptide and tripeptide murein units (uncrosslinked, middle of chain) -> N-Acetyl-D-glucosamine(anhydrous)N-Acetylmuramyl-tripeptide + N-Acetyl-D-glucosamine(anhydrous)N-Acetylmuramyl-tetrapeptide in the periplasm. Murein lytic transglycosylase (murein4p3p) (periplasm), encoded by YP_002516625.1 or YP_002517871.1 or YP_002518804.1 or YP_002519229.1.
- N-Acetyl-D-glucosamine(anhydrous)N-Acetylmuramyl-tripeptide + H2O -> L-alanine-D-glutamate-meso-2,6-diaminoheptanedioate + N-Acetyl-D-glucosamine(anhydrous)N-Acetylmuramic acid in the periplasm. N-Acetyl-D-glucosamine(anhydrous)N-Acetylmuramyl-tripeptide amidase (periplasm), encoded by YP_002517325.3.
- N-Acetyl-D-glucosamine(anhydrous)N-Acetylmuramyl-tripeptide [periplasm] + H+ [periplasm] -> N-Acetyl-D-glucosamine(anhydrous)N-Acetylmuramyl-tripeptide [cytosol] + H+ [cytosol]. GlcNAc-anhMurNAc tripeptide transport in via proton symport (periplasm), encoded by YP_002515511.1.
- N-Acetyl-D-glucosamine(anhydrous)N-Acetylmuramyl-tripeptide + H2O -> L-alanine-D-glutamate-meso-2,6-diaminoheptanedioate + N-Acetyl-D-glucosamine(anhydrous)N-Acetylmuramic acid in the cytosol. N-Acetyl-D-glucosamine(anhydrous)N-Acetylmuramyl-tripeptide amidase, encoded by YP_002518023.1.
- N-Acetyl-D-glucosamine(anhydrous)N-Acetylmuramyl-tripeptide + H2O -> N-Acetyl-D-glucosamine + 1,6-anhydrous-N-Acetylmuramyl-tripeptide in the cytosol. N-Acetyl-D-glucosamine(anhydrous)N-Acetylmuramyl-tripeptide beta -1,4-N-acetylglucosaminidase, encoded by YP_002517458.1 or YP_002517742.2.
- 1,6-anhydrous-N-Acetylmuramyl-tripeptide + H2O -> L-alanine-D-glutamate-meso-2,6-diaminoheptanedioate + 1,6-anhydrous-N-Acetylmuramate in the cytosol. Anhydrous-N-Acetylmuramyl-tripeptide amidase, encoded by YP_002518023.1.
- Two linked disacharide tripeptide murein units (uncrosslinked, middle of chain) -> 2 N-Acetyl-D-glucosamine(anhydrous)N-Acetylmuramyl-tripeptide in the periplasm. Murein lytic transglycosylase (murein3p3p) (periplasm), encoded by YP_002516625.1 or YP_002517871.1 or YP_002518804.1 or YP_002519229.1.

Subsystem: Murein Recycling